# Galactose metabolism - Rhodopseudomonas sp. P1
KEGG pathway rhoe00052
Organism: Rhodopseudomonas sp. P1 (Prokaryotes > Bacteria > Alphaproteobacteria > Rhodopseudomonas)
The steps and any description are KEGG's general ones. This genome's genes are matched to them by orthology.
Only part of this genome's gene assignments is listed here.
Class: Metabolism > Carbohydrate metabolism

Reactions:
  UDP-alpha-D-galactose <=> UDP-glucose. UDP-glucose <=> UDP-alpha-D-galactose (R00291, EC 5.1.3.2). Catalysed by UDP-glucose 4-epimerase: galE (LRC39_20385), galE (LRC39_23205).
  D-Glucose 1-phosphate <=> UDP-glucose. UTP + D-Glucose 1-phosphate <=> Diphosphate + UDP-glucose (R00289, EC 2.7.7.9). Catalysed by UTP--glucose-1-phosphate uridylyltransferase: galU (LRC39_04685).
  D-Glucose 1-phosphate <=> alpha-D-Glucose 6-phosphate (R00959, EC 5.4.2.2). Catalysed by phosphoglucomutase: pgm (LRC39_07380).
